Gordonibacter_pamelaeae_7_10_1_bT_DSM_19378 (opencobra/cobratoolbox): Peptide metabolism
Organism: Gordonibacter pamelaeae
18 reactions and 4 genes.

1. Hydrolysis of L-alanyl-L-aspartate
   L-alanyl-L-aspartate + H2O ⇌ L-alanine + L-aspartate(1-)  (cytosol)
   Genes: 657308.3.peg.1139 or 657308.3.peg.1296 or 657308.3.peg.1657 or 657308.3.peg.577

2. Hydrolysis of L-alanyl-L-glutamine
   L-alanyl-L-glutamine + H2O ⇌ L-alanine + L-glutamine  (cytosol)
   Genes: 657308.3.peg.1139 or 657308.3.peg.1296 or 657308.3.peg.1657 or 657308.3.peg.577

3. Hydrolysis of L-alanyl-L-glutamate
   L-alanyl-L-glutamate + H2O ⇌ L-alanine + L-glutamate(1-)  (cytosol)
   Genes: 657308.3.peg.1139 or 657308.3.peg.1296 or 657308.3.peg.1657 or 657308.3.peg.577

4. Hydrolysis of L-alanylglycine
   L-alanylglycine + H2O ⇌ L-alanine + Glycine  (cytosol)
   Genes: 657308.3.peg.1139 or 657308.3.peg.1296 or 657308.3.peg.1657 or 657308.3.peg.577

5. Hydrolysis of L-alanyl-L-histidine
   L-alanyl-L-histidine + H2O ⇌ L-alanine + L-histidine  (cytosol)
   Genes: 657308.3.peg.1139 or 657308.3.peg.1296 or 657308.3.peg.1657 or 657308.3.peg.577

6. Hydrolysis of L-alanyl-L-leucine
   L-alanyl-L-leucine + H2O ⇌ L-alanine + L-leucine  (cytosol)
   Genes: 657308.3.peg.1139 or 657308.3.peg.1296 or 657308.3.peg.1657 or 657308.3.peg.577

7. Hydrolysis of L-alanyl-L-threonine
   L-alanyl-L-threonine + H2O ⇌ L-alanine + L-threonine  (cytosol)
   Genes: 657308.3.peg.1139 or 657308.3.peg.1296 or 657308.3.peg.1657 or 657308.3.peg.577

8. Hydrolysis of L-methionyl-L-alanine
   H2O + L-methionyl-L-alanine ⇌ L-alanine + L-methionine  (cytosol)
   Genes: 657308.3.peg.1139 or 657308.3.peg.1296 or 657308.3.peg.1657 or 657308.3.peg.577

9. Hydrolysis of Glycyl-L-methionine
   Glycyl-L-methionine + H2O ⇌ Glycine + L-methionine  (cytosol)
   Genes: 657308.3.peg.1139 or 657308.3.peg.1296 or 657308.3.peg.1657 or 657308.3.peg.577

10. Hydrolysis of Glycyl-L-asparagine
   Glycyl-L-asparagine + H2O ⇌ L-asparagine + Glycine  (cytosol)
   Genes: 657308.3.peg.1139 or 657308.3.peg.1296 or 657308.3.peg.1657 or 657308.3.peg.577

11. Hydrolysis of Glycyl-L-aspartate
   Glycyl-L-aspartate + H2O ⇌ L-aspartate(1-) + Glycine  (cytosol)
   Genes: 657308.3.peg.1139 or 657308.3.peg.1296 or 657308.3.peg.1657 or 657308.3.peg.577

12. Hydrolysis of Glycyl-L-glutamine
   Glycyl-L-glutamine + H2O ⇌ L-glutamine + Glycine  (cytosol)
   Genes: 657308.3.peg.1139 or 657308.3.peg.1296 or 657308.3.peg.1657 or 657308.3.peg.577

13. Hydrolysis of Glycyl-L-glutamate
   Glycyl-L-glutamate + H2O ⇌ L-glutamate(1-) + Glycine  (cytosol)
   Genes: 657308.3.peg.1139 or 657308.3.peg.1296 or 657308.3.peg.1657 or 657308.3.peg.577

14. Hydrolysis of Glycylleucine, EC 3.4.11.2
   Glycylleucine + H2O ⇌ Glycine + L-leucine  (cytosol)
   Genes: 657308.3.peg.1139 or 657308.3.peg.1296 or 657308.3.peg.1657 or 657308.3.peg.577

15. Hydrolysis of Glycylphenylalanine, EC 3.4.11.2, 3.4.13
   Glycylphenylalanine + H2O ⇌ Glycine + L-phenylalanine  (cytosol)
   Genes: 657308.3.peg.1139 or 657308.3.peg.1296 or 657308.3.peg.1657 or 657308.3.peg.577

16. Hydrolysis of Prolylglycine, EC 3.4.13.18
   Glycylproline + H2O ⇌ Glycine + L-proline  (cytosol)
   Genes: 657308.3.peg.1139 or 657308.3.peg.1296 or 657308.3.peg.1657 or 657308.3.peg.577

17. Hydrolysis of Glycyl-L-tyrosine
   Glycyl-L-tyrosine + H2O ⇌ Glycine + L-tyrosine  (cytosol)
   Genes: 657308.3.peg.1139 or 657308.3.peg.1296 or 657308.3.peg.1657 or 657308.3.peg.577

18. Gly-Cys aminopeptidase
   Gly-Cys + H2O → L-cysteine + Glycine  (cytosol)
   Genes: 657308.3.peg.1139 or 657308.3.peg.1296 or 657308.3.peg.1657 or 657308.3.peg.577